Sphingomonas_phyllosphaerae_5_2_SEED_model (roschlec/phdproject): Reactions with no subsystem (part 2 of 3)
Organism: Sphingomonas phyllosphaerae
390 reactions and 295 genes.

- L-Glutamate + H+ + L-3-Cyanoalanine → H2O + CO2 + gamma-Glutamyl-3-aminopropiononitrile in the cytosol_0. gamma glutamyltranspeptidase family protein (EC 2.3.2.2), encoded by fig|6666666.260994.peg.3288.
- H2O + 2 ATP + 2 L-Glutamine + Hydrogenobyrinate ⇌ 2 ADP + PPi + 2 L-Glutamate + H+ + Hydrogenobyrinate diamide in the cytosol_0. Hydrogenobyrinate  <=> Hydrogenobyrinate a,c diamide, encoded by fig|6666666.260994.peg.1710.
- ATP + L-Glutamate + H+ ⇌ ADP + L-Glutamyl 1-phosphate in the cytosol_0. ATP:L-glutamate 1-phosphotransferase (EC 2.7.2.13), encoded by fig|6666666.260994.peg.1476.
- H2O + ala-L-Thr-L ⇌ L-Alanine + L-Threonine in the cytosol_0. methionyl aminopeptidase, encoded by (fig|6666666.260994.peg.2482 or fig|6666666.260994.peg.2424) or fig|6666666.260994.peg.1919 or (fig|6666666.260994.peg.2271 or fig|6666666.260994.peg.384) or fig|6666666.260994.peg.1293.
- H2O + Ala-Gln ⇌ L-Alanine + L-Glutamine in the cytosol_0. aminopeptidase (EC 3.4.13.18), encoded by (fig|6666666.260994.peg.2482 or fig|6666666.260994.peg.2424) or fig|6666666.260994.peg.1919 or (fig|6666666.260994.peg.384 or fig|6666666.260994.peg.2271) or fig|6666666.260994.peg.1293.
- H2O + ala-L-asp-L ⇌ L-Alanine + L-Aspartate in the cytosol_0. aminopeptidase (EC 3.4.13.18), encoded by (fig|6666666.260994.peg.2424 or fig|6666666.260994.peg.2482) or fig|6666666.260994.peg.1919 or (fig|6666666.260994.peg.384 or fig|6666666.260994.peg.2271) or fig|6666666.260994.peg.1293.
- H2O + Ala-His ⇌ L-Alanine + L-Histidine in the cytosol_0. aminopeptidase (EC 3.4.13.18), encoded by (fig|6666666.260994.peg.2424 or fig|6666666.260994.peg.2482) or fig|6666666.260994.peg.1919 or (fig|6666666.260994.peg.384 or fig|6666666.260994.peg.2271) or fig|6666666.260994.peg.1293.
- H2O + H+ + met-L-ala-L ⇌ L-Alanine + L-Methionine in the cytosol_0. methionyl aminopeptidase, encoded by (fig|6666666.260994.peg.2424 or fig|6666666.260994.peg.2482) or fig|6666666.260994.peg.1919 or (fig|6666666.260994.peg.384 or fig|6666666.260994.peg.2271) or fig|6666666.260994.peg.1293.
- H2O + Gly-Met ⇌ Glycine + L-Methionine in the cytosol_0. aminopeptidase (EC 3.4.13.18), encoded by (fig|6666666.260994.peg.2424 or fig|6666666.260994.peg.2482) or fig|6666666.260994.peg.1919 or (fig|6666666.260994.peg.384 or fig|6666666.260994.peg.2271) or fig|6666666.260994.peg.1293.
- H2O + Gly-Leu ⇌ Glycine + L-Leucine in the cytosol_0. Gly-Leu aminopeptidase (EC 3.4.11.2), encoded by (fig|6666666.260994.peg.2424 or fig|6666666.260994.peg.2482) or fig|6666666.260994.peg.1919 or (fig|6666666.260994.peg.384 or fig|6666666.260994.peg.2271) or fig|6666666.260994.peg.1293.
- H2O + Glycodeoxycholate ⇌ Glycine + Deoxycholate in the cytosol_0. Glycodeoxycholate amidohydrolase (EC 3.5.1.24), encoded by fig|6666666.260994.peg.2244 or fig|6666666.260994.peg.1585.
- H2O + gly-asn-L ⇌ Glycine + L-Asparagine in the cytosol_0. methionyl aminopeptidase, encoded by (fig|6666666.260994.peg.2482 or fig|6666666.260994.peg.2424) or fig|6666666.260994.peg.1919 or (fig|6666666.260994.peg.2271 or fig|6666666.260994.peg.384) or fig|6666666.260994.peg.1293.
- H2O + Taurodeoxycholate ⇌ Taurine + Deoxycholate in the cytosol_0. Taurodeoxycholate amidohydrolase (EC 3.5.1.24), encoded by fig|6666666.260994.peg.1585 or fig|6666666.260994.peg.2244.
- O2 + Taurine + FMNH2 → H2O + FMN + H+ + Sulfite + Aminoacetaldehyde in the cytosol_0. FMN-dependent monooxygenase (taurine) (EC 1.14.14.5), encoded by fig|6666666.260994.peg.1410.
- Acetyl-CoA + L-Histidine ⇌ CoA + H+ + N-Acetyl-L-histidine in the cytosol_0. Acetyl-CoA:L-histidine N-acetyltransferase (EC 2.3.1.33), encoded by fig|6666666.260994.peg.452.
- H2O + 2 NAD + L-Histidinol ⇌ 2 NADH + 3 H+ + L-Histidine in the cytosol_0. L-Histidinol:NAD+ oxidoreductase (EC 1.1.1.23), encoded by fig|6666666.260994.peg.2086.
- ATP + L-Tyrosine + L-Cysteine + 1-deoxy-D-xylulose5-phosphate → H2O + CO2 + PPi + AMP + L-Alanine + 2 H+ + 4-Methyl-5--2-phosphoethyl-thiazole + 4-Hydroxy-benzylalcohol in the cytosol_0. thiazole phosphate synthesis, encoded by unknown genes and fig|6666666.260994.peg.648 and (fig|6666666.260994.peg.2096 or fig|6666666.260994.peg.2095) and unknown gene.
- O2 + L-Phenylalanine + Tetrahydrobiopterin → L-Tyrosine + 4a-Hydroxytetrahydrobiopterin in the cytosol_0. L phenylalanine tetrahydrobiopterin oxygen oxidoreductase4 hydroxylating (EC 1.14.16.1), encoded by fig|6666666.260994.peg.1830.
- 4a-Hydroxytetrahydrobiopterin ⇌ H2O + Dihydrobiopterin in the cytosol_0. 4a-hydroxytetrahydrobiopterin hydro-lyase (EC 4.2.1.96), encoded by fig|6666666.260994.peg.3395.
- S-Adenosyl-L-methionine + 2-Demethylmenaquinone 8 → S-Adenosyl-homocysteine + H+ + Menaquinone 8 in the cytosol_0. S-adenosylmethione:2-demethylmenaquinone methyltransferase, encoded by fig|6666666.260994.peg.1886.
- S-Adenosyl-L-methionine + 2-(3-Carboxy-3-aminopropyl)-L-histidine ⇌ S-Adenosyl-homocysteine + H+ + 2-[3-Carboxy-3-(methylammonio)propyl]-L-histidine in the cytosol_0. S Adenosyl L methionine 2 3 carboxy 3 aminopropyl L histidine methyltransferase (EC 2.1.1.98), encoded by fig|6666666.260994.peg.3397.
- S-Adenosyl-L-methionine + 2 H+ + Cobalt-precorrin 2 ⇌ S-Adenosyl-homocysteine + Cobalt-precorrin 3 in the cytosol_0. Cobalt precorrin 2 C20 methyltransferase (EC 2.1.1.151), encoded by fig|6666666.260994.peg.1716.
- Menaquinone 7 + H+ + S-Adenosyl-homocysteine → S-Adenosyl-L-methionine + 2dmmq7 in the cytosol_0. S-adenosylmethione:2-demthylmenaquinone methyltransferase (menaquinone 7), encoded by unknown gene.
- S-Adenosyl-L-methionine + S + Dethiobiotin → L-Methionine + H+ + BIOT + 5'-Deoxyadenosine in the cytosol_0. Biotin synthase (EC 2.8.1.6), encoded by fig|6666666.260994.peg.564.
- NADH + PPi + 2dmmq7 + CO2 + H+ → 1-4-Dihydroxy-2-naphthoate + all-trans-Heptaprenyl diphosphate + NAD in the cytosol_0. 1 4 dihydroxy 2 naphthoate octaprenyltransferase, encoded by unknown gene.
- all-trans-Heptaprenyl diphosphate + Isopentenyldiphosphate → Farnesylfarnesylgeraniol + PPi + H+ in the cytosol_0. rxn12008 (EC 2.5.1.-), encoded by unknown gene.
- S-Dihydroorotate + Menaquinone 8 → Orotate + Menaquinol 8 in the cytosol_0. dihydroorotic acid (menaquinone-8) (EC 1.3.3.1), encoded by fig|6666666.260994.peg.3285.
- L-Malate + Menaquinone 8 → Oxaloacetate + Menaquinol 8 in the cytosol_0. Malate dehydrogenase (menaquinone 8 as acceptor) (EC 1.1.99.16), encoded by fig|6666666.260994.peg.1152.
- Citrate ⇌ Acetate + Oxaloacetate in the cytosol_0. citrate oxaloacetate lyase forming acetate from the pro S carboxymethyl group of citrate (EC 4.1.3.6), encoded by fig|6666666.260994.peg.231.
- H2O + 1-Alkyl-2-acetyl-sn-glycerol ⇌ Acetate + H+ + 1-Alkyl-sn-glycerol in the cytosol_0. 2-Acetyl-1-alkyl-sn-glycerol acetylhydrolase (EC 3.1.1.71), encoded by fig|6666666.260994.peg.1111.
- 1.8225 NADPH + 0.8977 D-Erythrose4-phosphate + 0.5191 Phosphoenolpyruvate + 3.547 NAD + 41.257 H2O + 3.7478 Acetyl-CoA + 41.257 ATP + 2.8328 Pyruvate + 1.496 3-Phosphoglycerate + 1.7867 Oxaloacetate + 0.0709 D-fructose-6-phosphate + 0.8977 ribose-5-phosphate + 0.129 Glyceraldehyde3-phosphate + 1.0789 2-Oxoglutarate + 0.205 D-glucose-6-phosphate → 3.547 NADH + 1.8225 NADP + 41.257 ADP + 3.7478 CoA + 41.257 Phosphate + 46.6265 H+ + Biomass in the cytosol_0. coreBiomass, no gene assigned.
- L-Lactate + Menaquinone 8 → Pyruvate + Menaquinol 8 in the cytosol_0. L-Lactate dehydrogenase (menaquinone) (EC 1.1.2.3), encoded by fig|6666666.260994.peg.989 or fig|6666666.260994.peg.366.
- H2O + FAD + H+ + D-Alanine ⇌ NH3 + Pyruvate + FADH2 in the cytosol_0. D-Amino acid dehydrogenase (EC 1.4.99.1), encoded by fig|6666666.260994.peg.2290.
- TPP + ALCTT ⇌ Pyruvate + 2-Hydroxyethyl-ThPP in the cytosol_0. 2-Acetolactate pyruvate-lyase (carboxylating) (EC 2.2.1.6), encoded by fig|6666666.260994.peg.2635 and (fig|6666666.260994.peg.2634 or fig|6666666.260994.peg.651).
- Pyruvate + D-Arabinose → KDO in the cytosol_0. 3 deoxy D manno octulosonate D arabinose lyase pyruvate forming (EC 4.1.2.23), encoded by unknown gene.
- 2-Oxobutyrate + 2-Hydroxyethyl-ThPP ⇌ TPP + 2-Aceto-2-hydroxybutanoate in the cytosol_0. (S)-2-Aceto-2-hydroxybutanoate pyruvate-lyase (carboxylating) (EC 2.2.1.6), encoded by fig|6666666.260994.peg.2635 and (fig|6666666.260994.peg.651 or fig|6666666.260994.peg.2634).
- H2O + 2-hexadecanoyl-sn-glycerol 3-phosphate ⇌ 2 H+ + Glycerol-3-phosphate + Palmitate in the cytosol_0. Lysophospholipase L2 (2-acylglycerophosphotidate, n-C16:0) (EC 3.1.1.5), encoded by fig|6666666.260994.peg.2306.
- Glycerol-3-phosphate + Myristoyl-ACP → ACP + 1-tetradecanoyl-sn-glycerol 3-phosphate in the cytosol_0. glycerol-3-phosphate acyltransferase (C14:0) (EC 2.3.1.15), encoded by fig|6666666.260994.peg.3435 and fig|6666666.260994.peg.450.
- H+ + Myristoyl-CoA + 1-tetradecanoyl-sn-glycerol 3-phosphate → CoA + 1,2-ditetradecanoyl-sn-glycerol 3-phosphate in the cytosol_0. myristoyl-1-acylglycerol-3-phosphate O-acyltransferase (EC 2.3.1.51), encoded by fig|6666666.260994.peg.3299 or fig|6666666.260994.peg.67.
- CTP + 1,2-ditetradecanoyl-sn-glycerol 3-phosphate ⇌ PPi + H+ + CDP-1,2-ditetradecanoylglycerol in the cytosol_0. CDP-diacylglycerol synthetase (n-C14:0) (EC 2.7.7.41), encoded by fig|6666666.260994.peg.1807.
- L-Serine + CDP-1,2-ditetradecanoylglycerol → CMP + 2 H+ + phosphatidylserine ditetradecanoyl in the cytosol_0. Phosphatidylserine syntase (n-C14:0) (EC 2.7.8.8), encoded by fig|6666666.260994.peg.1813.
- 2 H+ + phosphatidylserine ditetradecanoyl ⇌ CO2 + phosphatidylethanolamine ditetradecanoyl in the cytosol_0. Phosphatidylserine decarboxylase (n-C14:0) (EC 4.1.1.65), encoded by fig|6666666.260994.peg.895 or fig|6666666.260994.peg.2375 or fig|6666666.260994.peg.1814.
- Glycerol-3-phosphate + CDP-1,2-ditetradecanoylglycerol ⇌ CMP + Phosphatidylglycerophosphate ditetradecanoyl in the cytosol_0. Phosphatidylglycerol synthase (n-C14:0) (EC 2.7.8.5), encoded by fig|6666666.260994.peg.2133.
- H2O + 1-tetradecanoyl-sn-glycerol 3-phosphate ⇌ H+ + Glycerol-3-phosphate + Myristic acid in the cytosol_0. Lysophospholipase L1 (2-acylglycerophosphotidate, n-C14:0) (periplasm) (EC 3.1.1.5), encoded by fig|6666666.260994.peg.2306.
- 2 H+ + Glycerol-3-phosphate + Octadecenoyl-ACP → ACP + 1-octadec-11-enoyl-sn-glycerol 3-phosphate in the cytosol_0. glycerol-3-phosphate acyltransferase (C18:1) (EC 2.3.1.15), encoded by fig|6666666.260994.peg.450 and fig|6666666.260994.peg.3435.
- H+ + Octadecenoyl-ACP + 1-octadec-11-enoyl-sn-glycerol 3-phosphate → ACP + 1,2-dioctadec-11-enoyl-sn-glycerol 3-phosphate in the cytosol_0. 1-octadec-7-enoyl-sn-glycerol 3-phosphate O-acyltransferase (n-C18:1) (EC 2.3.1.51), encoded by fig|6666666.260994.peg.3299 or fig|6666666.260994.peg.67.
- CTP + 1,2-dioctadec-11-enoyl-sn-glycerol 3-phosphate ⇌ PPi + H+ + CDP-1,2-dioctadec-11-enoylglycerol in the cytosol_0. CDP-diacylglycerol synthetase (n-C18:1) (EC 2.7.7.41), encoded by fig|6666666.260994.peg.1807.
- L-Serine + CDP-1,2-dioctadec-11-enoylglycerol → CMP + 2 H+ + phosphatidylserine dioctadec-11-enoyl in the cytosol_0. Phosphatidylserine syntase (n-C18:1) (EC 2.7.8.8), encoded by fig|6666666.260994.peg.1813.
- 2 H+ + phosphatidylserine dioctadec-11-enoyl ⇌ CO2 + phosphatidylethanolamine dioctadec-11-enoyl in the cytosol_0. Phosphatidylserine decarboxylase (n-C18:1) (EC 4.1.1.65), encoded by fig|6666666.260994.peg.895 or fig|6666666.260994.peg.2375 or fig|6666666.260994.peg.1814.
- Glycerol-3-phosphate + CDP-1,2-ditetradec-7-enoylglycerol ⇌ CMP + Phosphatidylglycerophosphate ditetradec-7-enoyl in the cytosol_0. Phosphatidylglycerol synthase (n-C14:1) (EC 2.7.8.5), encoded by fig|6666666.260994.peg.2133.
- H2O + 2-tetradecanoyl-sn-glycerol 3-phosphate ⇌ 2 H+ + Glycerol-3-phosphate + Myristic acid in the cytosol_0. Lysophospholipase L2 (2-acylglycerophosphotidate, n-C14:0) (EC 3.1.1.5), encoded by fig|6666666.260994.peg.2306.
- 2 H+ + Glycerol-3-phosphate + Tetradecenoyl-ACP → ACP + 1-tetradec-7-enoyl-sn-glycerol 3-phosphate in the cytosol_0. glycerol-3-phosphate acyltransferase (C14:1) (EC 2.3.1.15), encoded by fig|6666666.260994.peg.450 and fig|6666666.260994.peg.3435.
- H2O + 1-tetradec-7-enoyl-sn-glycerol 3-phosphate → 2 H+ + Glycerol-3-phosphate + tetradecenoate in the cytosol_0. Lysophospholipase L1 (2-acylglycerophosphotidate, n-C14:1) (periplasm) (EC 3.1.1.5), encoded by fig|6666666.260994.peg.2306.
- H+ + Glycerol-3-phosphate + Palmitoyl-CoA → CoA + 1-hexadecanoyl-sn-glycerol 3-phosphate in the cytosol_0. glycerol 3 phosphate acyl coa acyltransferase 16 0 (EC 2.3.1.15), encoded by fig|6666666.260994.peg.450 and fig|6666666.260994.peg.3435.
- H+ + Palmitoyl-ACP + 1-hexadecanoyl-sn-glycerol 3-phosphate → ACP + 1,2-dihexadecanoyl-sn-glycerol 3-phosphate in the cytosol_0. 1-hexadecanoyl-sn-glycerol 3-phosphate O-acyltransferase (n-C16:0) (EC 2.3.1.51), encoded by fig|6666666.260994.peg.67 or fig|6666666.260994.peg.3299.
- CTP + 1,2-dihexadecanoyl-sn-glycerol 3-phosphate ⇌ PPi + H+ + CDP-1,2-dihexadecanoylglycerol in the cytosol_0. CDP-diacylglycerol synthetase (n-C16:0) (EC 2.7.7.41), encoded by fig|6666666.260994.peg.1807.
- L-Serine + CDP-1,2-dihexadecanoylglycerol → CMP + 2 H+ + phosphatidylserine dihexadecanoyl in the cytosol_0. Phosphatidylserine syntase (n-C16:0) (EC 2.7.8.8), encoded by fig|6666666.260994.peg.1813.
- 2 H+ + phosphatidylserine dihexadecanoyl ⇌ CO2 + phosphatidylethanolamine dihexadecanoyl in the cytosol_0. Phosphatidylserine decarboxylase (n-C16:0) (EC 4.1.1.65), encoded by fig|6666666.260994.peg.1814 or fig|6666666.260994.peg.2375 or fig|6666666.260994.peg.895.
- Palmitoyl-CoA + 1-hexadecanoyl-sn-glycerol 3-phosphate → CoA + 1,2-dihexadecanoyl-sn-glycerol 3-phosphate in the cytosol_0. palmitoyl-1-acylglycerol-3-phosphate O-acyltransferase (EC 2.3.1.51), encoded by fig|6666666.260994.peg.3299 or fig|6666666.260994.peg.67.
- 2 H+ + Glycerol-3-phosphate + Hexadecenoyl-ACP → ACP + 1-hexadec-9-enoyl-sn-glycerol 3-phosphate in the cytosol_0. glycerol-3-phosphate acyltransferase (C16:1) (EC 2.3.1.15), encoded by fig|6666666.260994.peg.450 and fig|6666666.260994.peg.3435.
- H+ + Hexadecenoyl-ACP + 1-hexadec-9-enoyl-sn-glycerol 3-phosphate → ACP + 1,2-dihexadec-9-enoyl-sn-glycerol 3-phosphate in the cytosol_0. 1-hexadec-7-enoyl-sn-glycerol 3-phosphate O-acyltransferase (n-C16:1) (EC 2.3.1.51), encoded by fig|6666666.260994.peg.3299 or fig|6666666.260994.peg.67.
- CTP + 1,2-dihexadec-9-enoyl-sn-glycerol 3-phosphate ⇌ PPi + H+ + CDP-1,2-dihexadec-9-enoylglycerol in the cytosol_0. CDP-diacylglycerol synthetase (n-C16:1) (EC 2.7.7.41), encoded by fig|6666666.260994.peg.1807.
- L-Serine + CDP-1,2-dihexadec-9-enoylglycerol → CMP + 2 H+ + phosphatidylserine dihexadec-9-enoyl in the cytosol_0. Phosphatidylserine syntase (n-C16:1) (EC 2.7.8.8), encoded by fig|6666666.260994.peg.1813.
- 2 H+ + phosphatidylserine dihexadec-9-enoyl ⇌ CO2 + phosphatidylethanolamine dihexadec-9enoyl in the cytosol_0. Phosphatidylserine decarboxylase (n-C16:1) (EC 4.1.1.65), encoded by fig|6666666.260994.peg.2375 or fig|6666666.260994.peg.895 or fig|6666666.260994.peg.1814.
- Glycerol-3-phosphate + CDP-1,2-dihexadec-9-enoylglycerol ⇌ CMP + Phosphatidylglycerophosphate dihexadec-9-enoyl in the cytosol_0. Phosphatidylglycerol synthase (n-C16:1) (EC 2.7.8.5), encoded by fig|6666666.260994.peg.2133.
- H2O + 1-hexadec-9-enoyl-sn-glycerol 3-phosphate ⇌ 2 H+ + Glycerol-3-phosphate + hexadecenoate in the cytosol_0. Lysophospholipase L1 (2-acylglycerophosphotidate, n-C16:1) (periplasm) (EC 3.1.1.5), encoded by fig|6666666.260994.peg.2306.
- 2 H+ + Glycerol-3-phosphate + Palmitoyl-ACP → ACP + 1-hexadecanoyl-sn-glycerol 3-phosphate in the cytosol_0. glycerol-3-phosphate acyltransferase (C16:0) (EC 2.3.1.15), encoded by fig|6666666.260994.peg.3435 and fig|6666666.260994.peg.450.
- Glycerol-3-phosphate + CDP-1,2-didodecanoylglycerol ⇌ CMP + Phosphatidylglycerophosphate didodecanoyl in the cytosol_0. Phosphatidylglycerol synthase (n-C12:0) (EC 2.7.8.5), encoded by fig|6666666.260994.peg.2133.
- H2O + 1-Acyl-sn-glycero-3-phosphoethanolamine hexadec-9-enoyl ⇌ H+ + Glycerophosphoethanolamine + hexadecenoate in the cytosol_0. Lysophospholipase L1 (2-acylglycerophosphoethanolamine, n-C16:1) (periplasm) (EC 3.1.1.5), encoded by fig|6666666.260994.peg.2306.
- H2O + 2-Acyl-sn-glycero-3-phosphoethanolamine dodecanoyl ⇌ H+ + Glycerophosphoethanolamine + ddca in the cytosol_0. Lysophospholipase L2 (2-acylglycerophosphoethanolamine, n-C12:0) (EC 3.1.1.5), encoded by fig|6666666.260994.peg.2306.
- H2O + L-2-Lysophosphatidylethanolamine ⇌ H+ + Glycerophosphoethanolamine + octadecenoate in the cytosol_0. Lysophospholipase L1 (2-acylglycerophosphoethanolamine, n-C18:1) (periplasm) (EC 3.1.1.5), encoded by fig|6666666.260994.peg.2306.
- H2O + 2-Acyl-sn-glycero-3-phosphoethanolamine (n-C16:0) ⇌ H+ + Palmitate + Glycerophosphoethanolamine in the cytosol_0. Lysophospholipase L2 (2-acylglycerophosphoethanolamine, n-C16:0) (EC 3.1.1.5), encoded by fig|6666666.260994.peg.2306.
- H2O + 1-Acyl-sn-glycero-3-phosphoglycerol hexadecanoyl ⇌ H+ + Palmitate + Glycerophosphoglycerol in the cytosol_0. Lysophospholipase L1 (2-acylglycerophosphoglycerol, n-C16:0) (periplasm) (EC 3.1.1.5), encoded by fig|6666666.260994.peg.2306.
- H2O + 2-Acyl-sn-glycero-3-phosphoglycerol hexadecanoyl ⇌ H+ + Palmitate + Glycerophosphoglycerol in the cytosol_0. Lysophospholipase L2 (2-acylglycerophosphoglycerol, n-C16:0) (EC 3.1.1.5), encoded by fig|6666666.260994.peg.2306.
- H2O + 1-Acyl-sn-glycero-3-phosphoethanolamine hexadecanoyl ⇌ H+ + Palmitate + Glycerophosphoethanolamine in the cytosol_0. Lysophospholipase L1 (2-acylglycerophosphoethanolamine, n-C16:0) (periplasm) (EC 3.1.1.5), encoded by fig|6666666.260994.peg.2306.
- H2O + 2-Acyl-sn-glycero-3-phosphoethanolamine octadec-11-enoyl ⇌ H+ + Glycerophosphoethanolamine + octadecenoate in the cytosol_0. Lysophospholipase L2 (2-acylglycerophosphoethanolamine, n-C18:1) (EC 3.1.1.5), encoded by fig|6666666.260994.peg.2306.
- H2O + 2-Acyl-sn-glycero-3-phosphoethanolamine tetradecanoyl ⇌ H+ + Glycerophosphoethanolamine + Myristic acid in the cytosol_0. Lysophospholipase L2 (2-acylglycerophosphoethanolamine, n-C14:0) (EC 3.1.1.5), encoded by fig|6666666.260994.peg.2306.
- H2O + 2-Acyl-sn-glycero-3-phosphoethanolamine (n-C18:0) ⇌ H+ + Glycerophosphoethanolamine + ocdca in the cytosol_0. Lysophospholipase L2 (2-acylglycerophosphoethanolamine, n-C18:0) (EC 3.1.1.5), encoded by fig|6666666.260994.peg.2306.
- H2O + 1-Acyl-sn-glycero-3-phosphoethanolamine tetradecanoyl ⇌ H+ + Glycerophosphoethanolamine + Myristic acid in the cytosol_0. Lysophospholipase L1 (2-acylglycerophosphoethanolamine, n-C14:0) (periplasm) (EC 3.1.1.5), encoded by fig|6666666.260994.peg.2306.
- H2O + 1-Acyl-sn-glycero-3-phosphoethanolamine dodecanoyl ⇌ H+ + Glycerophosphoethanolamine + ddca in the cytosol_0. Lysophospholipase L1 (2-acylglycerophosphoethanolamine, n-C12:0) (periplasm) (EC 3.1.1.5), encoded by fig|6666666.260994.peg.2306.
- H2O + 1-Acyl-sn-glycero-3-phosphoethanolamine tetradec-7-enoyl ⇌ H+ + Glycerophosphoethanolamine + tetradecenoate in the cytosol_0. Lysophospholipase L1 (2-acylglycerophosphoethanolamine, n-C14:1) (periplasm) (EC 3.1.1.5), encoded by fig|6666666.260994.peg.2306.
- H2O + 2-Acyl-sn-glycero-3-phosphoethanolamine hexadec-9-enoyl ⇌ H+ + Glycerophosphoethanolamine + hexadecenoate in the cytosol_0. Lysophospholipase L2 (2-acylglycerophosphoethanolamine, n-C16:1) (EC 3.1.1.5), encoded by fig|6666666.260994.peg.2306.
- H2O + 1-Acyl-sn-glycero-3-phosphoglycerol hexadec-9-enoyl ⇌ H+ + Glycerophosphoglycerol + hexadecenoate in the cytosol_0. Lysophospholipase L1 (2-acylglycerophosphoglycerol, n-C16:1) (periplasm) (EC 3.1.1.5), encoded by fig|6666666.260994.peg.2306.
- H2O + Glycerophosphoglycerol → H+ + Glycerol-3-phosphate + Glycerol in the cytosol_0. Glycerophosphodiester phosphodiesterase (Glycerophosphoglycerol) (EC 3.1.4.46), encoded by fig|6666666.260994.peg.674.
- H2O + 2-Acyl-sn-glycero-3-phosphoglycerol dodecanoyl ⇌ H+ + ddca + Glycerophosphoglycerol in the cytosol_0. Lysophospholipase L2 (2-acylglycerophosphoglycerol, n-C12:0) (EC 3.1.1.5), encoded by fig|6666666.260994.peg.2306.
- H2O + 1-Acyl-sn-glycero-3-phosphoglycerol dodecanoyl ⇌ H+ + ddca + Glycerophosphoglycerol in the cytosol_0. Lysophospholipase L1 (2-acylglycerophosphoglycerol, n-C12:0) (periplasm) (EC 3.1.1.5), encoded by fig|6666666.260994.peg.2306.
- H2O + 1-Acyl-sn-glycero-3-phosphoglycerol octadecanoyl ⇌ H+ + ocdca + Glycerophosphoglycerol in the cytosol_0. Lysophospholipase L1 (2-acylglycerophosphoglycerol, n-C18:0) (periplasm) (EC 3.1.1.5), encoded by fig|6666666.260994.peg.2306.
- H2O + 2-Acyl-sn-glycero-3-phosphoglycerol octadecanoyl ⇌ H+ + ocdca + Glycerophosphoglycerol in the cytosol_0. Lysophospholipase L2 (2-acylglycerophosphoglycerol, n-C18:0) (EC 3.1.1.5), encoded by fig|6666666.260994.peg.2306.
- H2O + 1-Acyl-sn-glycero-3-phosphoglycerol tetradec-7-enoyl ⇌ H+ + Glycerophosphoglycerol + tetradecenoate in the cytosol_0. Lysophospholipase L1 (2-acylglycerophosphoglycerol, n-C14:1) (periplasm) (EC 3.1.1.5), encoded by fig|6666666.260994.peg.2306.
- H2O + 2-Acyl-sn-glycero-3-phosphoglycerol tetradecanoyl ⇌ H+ + Glycerophosphoglycerol + Myristic acid in the cytosol_0. Lysophospholipase L2 (2-acylglycerophosphoglycerol, n-C14:0) (EC 3.1.1.5), encoded by fig|6666666.260994.peg.2306.
- H2O + 2-Acyl-sn-glycero-3-phosphoglycerol octadec-11-enoyl ⇌ H+ + Glycerophosphoglycerol + octadecenoate in the cytosol_0. Lysophospholipase L2 (2-acylglycerophosphoglycerol, n-C18:1) (EC 3.1.1.5), encoded by fig|6666666.260994.peg.2306.
- H2O + 1-Acyl-sn-glycero-3-phosphoglycerol tetradecanoyl ⇌ H+ + Glycerophosphoglycerol + Myristic acid in the cytosol_0. Lysophospholipase L1 (2-acylglycerophosphoglycerol, n-C14:0) (periplasm) (EC 3.1.1.5), encoded by fig|6666666.260994.peg.2306.
- H2O + 1-Acyl-sn-glycero-3-phosphoglycerol octadec-11-enoyl ⇌ H+ + Glycerophosphoglycerol + octadecenoate in the cytosol_0. Lysophospholipase L1 (2-acylglycerophosphoglycerol, n-C18:1) (periplasm) (EC 3.1.1.5), encoded by fig|6666666.260994.peg.2306.
- H2O + 2-Acyl-sn-glycero-3-phosphoglycerol hexadec-9-enoyl ⇌ H+ + Glycerophosphoglycerol + hexadecenoate in the cytosol_0. Lysophospholipase L2 (2-acylglycerophosphoglycerol, n-C16:1) (EC 3.1.1.5), encoded by fig|6666666.260994.peg.2306.
- ATP + CoA + hexadecenoate → PPi + AMP + Hexadecenoyl-CoA in the cytosol_0. fatty-acid--CoA ligase (hexadecenoate), peroxisomal, encoded by fig|6666666.260994.peg.3289 or fig|6666666.260994.peg.2797 or fig|6666666.260994.peg.468 or fig|6666666.260994.peg.1298.
- ATP + CoA + octadecenoate → PPi + AMP + Octadecenoyl-CoA in the cytosol_0. fatty-acid--CoA ligase (octadecenoate), encoded by fig|6666666.260994.peg.2797 or fig|6666666.260994.peg.3289 or fig|6666666.260994.peg.1298 or fig|6666666.260994.peg.468.
- H+ + Tetradecenoyl-ACP + 1-tetradec-7-enoyl-sn-glycerol 3-phosphate → ACP + 1,2-ditetradec-7-enoyl-sn-glycerol 3-phosphate in the cytosol_0. 1-tetradec-7-enoyl-sn-glycerol 3-phosphate O-acyltransferase (n-C14:1) (EC 2.3.1.51), encoded by fig|6666666.260994.peg.3299 or fig|6666666.260994.peg.67.
- CTP + 1,2-ditetradec-7-enoyl-sn-glycerol 3-phosphate ⇌ PPi + H+ + CDP-1,2-ditetradec-7-enoylglycerol in the cytosol_0. CDP-diacylglycerol synthetase (n-C14:1) (EC 2.7.7.41), encoded by fig|6666666.260994.peg.1807.
- L-Serine + CDP-1,2-ditetradec-7-enoylglycerol → CMP + 2 H+ + phosphatidylserine ditetradec-7-enoyl in the cytosol_0. Phosphatidylserine syntase (n-C14:1) (EC 2.7.8.8), encoded by fig|6666666.260994.peg.1813.
- 2 H+ + phosphatidylserine ditetradec-7-enoyl ⇌ CO2 + phosphatidylethanolamine ditetradec-7-enoyl in the cytosol_0. Phosphatidylserine decarboxylase (n-C14:1) (EC 4.1.1.65), encoded by fig|6666666.260994.peg.1814 or fig|6666666.260994.peg.2375 or fig|6666666.260994.peg.895.
- 2 H+ + Octadecanoyl-ACP + 1-octadecanoyl-sn-glycerol 3-phosphate → ACP + 1,2-dioctadecanoyl-sn-glycerol 3-phosphate in the cytosol_0. 1-octadecanoyl-sn-glycerol 3-phosphate O-acyltransferase (n-C18:0) (EC 2.3.1.51), encoded by fig|6666666.260994.peg.3299 or fig|6666666.260994.peg.67.
- H+ + Dodecanoyl-ACP + 1-dodecanoyl-sn-glycerol 3-phosphate → ACP + 1,2-didodecanoyl-sn-glycerol 3-phosphate in the cytosol_0. 1-tetradecanoyl-sn-glycerol 3-phosphate O-acyltransferase (n-C12:0) (EC 2.3.1.51), encoded by fig|6666666.260994.peg.3299 or fig|6666666.260994.peg.67.
- CTP + 1,2-didodecanoyl-sn-glycerol 3-phosphate ⇌ PPi + H+ + CDP-1,2-didodecanoylglycerol in the cytosol_0. CDP-diacylglycerol synthetase (n-C12:0) (EC 2.7.7.41), encoded by fig|6666666.260994.peg.1807.
- L-Serine + CDP-1,2-didodecanoylglycerol → CMP + 2 H+ + phosphatidylserine didodecanoyl in the cytosol_0. Phosphatidylserine syntase (n-C12:0) (EC 2.7.8.8), encoded by fig|6666666.260994.peg.1813.
- 2 H+ + phosphatidylserine didodecanoyl ⇌ CO2 + phosphatidylethanolamine didodecanoyl in the cytosol_0. Phosphatidylserine decarboxylase (n-C12:0) (EC 4.1.1.65), encoded by fig|6666666.260994.peg.2375 or fig|6666666.260994.peg.895 or fig|6666666.260994.peg.1814.
- NADPH + H+ + 4-methyl-3-oxo-pentanoyl-ACP ⇌ NADP + 4-methyl-3-hydroxy-pentanoyl-ACP in the cytosol_0. 4-methyl-3-oxo-pentanoyl-ACP:NADP+ oxidoreductase (EC 1.1.1.0), encoded by fig|6666666.260994.peg.1461 or fig|6666666.260994.peg.1977 or fig|6666666.260994.peg.1083 or fig|6666666.260994.peg.1223 or fig|6666666.260994.peg.2078 or fig|6666666.260994.peg.912 or fig|6666666.260994.peg.1775 or fig|6666666.260994.peg.866 or fig|6666666.260994.peg.2298 or fig|6666666.260994.peg.2231.
- NADPH + H+ + 4-methyl-3-oxo-hexanoyl-ACP ⇌ NADP + 4-methyl-3-hydroxy-hexanoyl-ACP in the cytosol_0. 4-methyl-3-oxo-hexanoyl-ACP:NADP+ oxidoreductase (EC 1.1.1.0), encoded by fig|6666666.260994.peg.1977 or fig|6666666.260994.peg.1461 or fig|6666666.260994.peg.1083 or fig|6666666.260994.peg.1223 or fig|6666666.260994.peg.912 or fig|6666666.260994.peg.2078 or fig|6666666.260994.peg.866 or fig|6666666.260994.peg.1775 or fig|6666666.260994.peg.2298 or fig|6666666.260994.peg.2231.
- 4-methyl-3-hydroxy-hexanoyl-ACP → 4-methyl-trans-hex-2-enoyl-ACP + H2O in the cytosol_0. 4-methyl-3-hydroxy-hexanoyl-ACP hydro-lyase (EC 4.2.1.0), encoded by unknown gene.
- NADH + H+ + 4-methyl-trans-hex-2-enoyl-ACP → NAD + 4-methyl-hexanoyl-ACP in the cytosol_0. 4-methyl-trans-hex-2-enoyl-ACP:NAD+ oxidoreductase (A-specific) (EC 1.3.1.0), encoded by fig|6666666.260994.peg.585.
- Malonyl-acyl-carrierprotein- + 4-methyl-hexanoyl-ACP → CO2 + ACP + 6-methyl-3-oxo-octanoyl-ACP in the cytosol_0. 4-methyl-hexanoyl-ACP:malonyl-[acyl-carrier-protein] C-acyltransferase (decarboxylating) (EC 2.3.1.0), encoded by fig|6666666.260994.peg.2295 and fig|6666666.260994.peg.3434.
- NADPH + H+ + 6-methyl-3-oxo-octanoyl-ACP ⇌ NADP + 6-methyl-3-hydroxy-octanoyl-ACP in the cytosol_0. 6-methyl-3-oxo-octanoyl-ACP:NADP+ oxidoreductase (EC 1.1.1.0), encoded by fig|6666666.260994.peg.1083 or fig|6666666.260994.peg.1977 or fig|6666666.260994.peg.1461 or fig|6666666.260994.peg.1223 or fig|6666666.260994.peg.2078 or fig|6666666.260994.peg.912 or fig|6666666.260994.peg.1775 or fig|6666666.260994.peg.866 or fig|6666666.260994.peg.2298 or fig|6666666.260994.peg.2231.
- 6-methyl-3-hydroxy-octanoyl-ACP → 6-methyl-trans-oct-2-enoyl-ACP + H2O in the cytosol_0. 6-methyl-3-hydroxy-octanoyl-ACP hydro-lyase (EC 4.2.1.0), encoded by unknown gene.
- NADH + H+ + 6-methyl-trans-oct-2-enoyl-ACP → NAD + 6-methyl-octanoyl-ACP in the cytosol_0. 6-methyl-trans-oct-2-enoyl-ACP:NAD+ oxidoreductase (A-specific) (EC 1.3.1.0), encoded by fig|6666666.260994.peg.585.
- Malonyl-acyl-carrierprotein- + 6-methyl-octanoyl-ACP → CO2 + ACP + 8-methyl-3-oxo-decanoyl-ACP in the cytosol_0. 6-methyl-octanoyl-ACP:malonyl-[acyl-carrier-protein] C-acyltransferase (decarboxylating) (EC 2.3.1.0), encoded by fig|6666666.260994.peg.3434 and fig|6666666.260994.peg.2295.
- NADPH + H+ + 8-methyl-3-oxo-decanoyl-ACP ⇌ NADP + 8-methyl-3-hydroxy-decanoyl-ACP in the cytosol_0. 8-methyl-3-oxo-decanoyl-ACP:NADP+ oxidoreductase (EC 1.1.1.0), encoded by fig|6666666.260994.peg.2078 or fig|6666666.260994.peg.912 or fig|6666666.260994.peg.1775 or fig|6666666.260994.peg.866 or fig|6666666.260994.peg.1461 or fig|6666666.260994.peg.1083 or fig|6666666.260994.peg.1977 or fig|6666666.260994.peg.1223 or fig|6666666.260994.peg.2298 or fig|6666666.260994.peg.2231.
- 8-methyl-3-hydroxy-decanoyl-ACP → 8-methyl-trans-dec-2-enoyl-ACP + H2O in the cytosol_0. 8-methyl-3-hydroxy-decanoyl-ACP hydro-lyase (EC 4.2.1.0), encoded by unknown gene.
- NADH + H+ + 8-methyl-trans-dec-2-enoyl-ACP → NAD + 8-methyl-decanoyl-ACP in the cytosol_0. 8-methyl-trans-dec-2-enoyl-ACP:NAD+ oxidoreductase (A-specific) (EC 1.3.1.0), encoded by fig|6666666.260994.peg.585.
- Malonyl-acyl-carrierprotein- + 8-methyl-decanoyl-ACP → CO2 + ACP + 10-methyl-3-oxo-dodecanoyl-ACP in the cytosol_0. 8-methyl-decanoyl-ACP:malonyl-[acyl-carrier-protein] C-acyltransferase (decarboxylating) (EC 2.3.1.0), encoded by fig|6666666.260994.peg.2295 and fig|6666666.260994.peg.3434.
- NADPH + H+ + 10-methyl-3-oxo-dodecanoyl-ACP ⇌ NADP + 10-methyl-3-hydroxy-dodecanoyl-ACP in the cytosol_0. 10-methyl-3-oxo-dodecanoyl-ACP:NADP+ oxidoreductase (EC 1.1.1.0), encoded by fig|6666666.260994.peg.866 or fig|6666666.260994.peg.1775 or fig|6666666.260994.peg.912 or fig|6666666.260994.peg.2078 or fig|6666666.260994.peg.1223 or fig|6666666.260994.peg.1461 or fig|6666666.260994.peg.1083 or fig|6666666.260994.peg.1977 or fig|6666666.260994.peg.2231 or fig|6666666.260994.peg.2298.
- 10-methyl-3-hydroxy-dodecanoyl-ACP → H2O + 10-methyl-trans-dodec-2-enoyl-ACP in the cytosol_0. 10-methyl-3-hydroxy-dodecanoyl-ACP hydro-lyase (EC 4.2.1.0), encoded by unknown gene.
- NADH + H+ + 10-methyl-trans-dodec-2-enoyl-ACP → NAD + 10-methyl-dodecanoyl-ACP in the cytosol_0. 10-methyl-trans-dodec-2-enoyl-ACP:NAD+ oxidoreductase (A-specific) (EC 1.3.1.0), encoded by fig|6666666.260994.peg.585.
- Malonyl-acyl-carrierprotein- + 10-methyl-dodecanoyl-ACP → CO2 + ACP + 12-methyl-3-oxo-tetra-decanoyl-ACP in the cytosol_0. 10-methyl-dodecanoyl-ACP:malonyl-[acyl-carrier-protein] C-acyltransferase (decarboxylating) (EC 2.3.1.0), encoded by fig|6666666.260994.peg.3434 and fig|6666666.260994.peg.2295.
- NADPH + H+ + 12-methyl-3-oxo-tetra-decanoyl-ACP ⇌ NADP + 12-methyl-3-hydroxy-tetra-decanoyl-ACP in the cytosol_0. 12-methyl-3-oxo-tetra-decanoyl-ACP:NADP+ oxidoreductase (EC 1.1.1.0), encoded by fig|6666666.260994.peg.1775 or fig|6666666.260994.peg.866 or fig|6666666.260994.peg.2078 or fig|6666666.260994.peg.912 or fig|6666666.260994.peg.1223 or fig|6666666.260994.peg.1083 or fig|6666666.260994.peg.1461 or fig|6666666.260994.peg.1977 or fig|6666666.260994.peg.2231 or fig|6666666.260994.peg.2298.
- 12-methyl-3-hydroxy-tetra-decanoyl-ACP → 12-methyl-trans-tetra-dec-2-enoyl-ACP + H2O in the cytosol_0. 12-methyl-3-hydroxy-tetra-decanoyl-ACP hydro-lyase (EC 4.2.1.0), encoded by unknown gene.
- NADH + H+ + 12-methyl-trans-tetra-dec-2-enoyl-ACP → NAD + 12-methyl-tetra-decanoyl-ACP in the cytosol_0. 12-methyl-trans-tetra-dec-2-enoyl-ACP:NAD+ oxidoreductase (A-specific) (EC 1.3.1.0), encoded by fig|6666666.260994.peg.585.
- Malonyl-acyl-carrierprotein- + 12-methyl-tetra-decanoyl-ACP → CO2 + ACP + 14-methyl-3-oxo-hexa-decanoyl-ACP in the cytosol_0. 12-methyl-tetra-decanoyl-ACP:malonyl-[acyl-carrier-protein] C-acyltransferase (decarboxylating) (EC 2.3.1.0), encoded by fig|6666666.260994.peg.3434 and fig|6666666.260994.peg.2295.
- NADPH + H+ + 14-methyl-3-oxo-hexa-decanoyl-ACP ⇌ NADP + 14-methyl-3-hydroxy-hexa-decanoyl-ACP in the cytosol_0. 14-methyl-3-oxo-hexa-decanoyl-ACP:NADP+ oxidoreductase (EC 1.1.1.0), encoded by fig|6666666.260994.peg.1223 or fig|6666666.260994.peg.1461 or fig|6666666.260994.peg.1083 or fig|6666666.260994.peg.1977 or fig|6666666.260994.peg.866 or fig|6666666.260994.peg.1775 or fig|6666666.260994.peg.912 or fig|6666666.260994.peg.2078 or fig|6666666.260994.peg.2231 or fig|6666666.260994.peg.2298.
- 14-methyl-3-hydroxy-hexa-decanoyl-ACP → 14-methyl-trans-hexa-dec-2-enoyl-ACP + H2O in the cytosol_0. 14-methyl-3-hydroxy-hexa-decanoyl-ACP hydro-lyase (EC 4.2.1.0), encoded by unknown gene.
- NADH + H+ + 14-methyl-trans-hexa-dec-2-enoyl-ACP → NAD + 14-methyl-hexa-decanoyl-ACP in the cytosol_0. 14-methyl-trans-hexa-dec-2-enoyl-ACP:NAD+ oxidoreductase (A-specific) (EC 1.3.1.0), encoded by fig|6666666.260994.peg.585.
- Citrate ⇌ Isocitrate in the cytosol_0. citrate hydroxymutase (EC 4.2.1.3), encoded by unknown genes and fig|6666666.260994.peg.482 and unknown genes.
- → DNA replication in the cytosol_0. DNA replication, encoded by (fig|6666666.260994.peg.806 or fig|6666666.260994.peg.1848) and fig|6666666.260994.peg.1525 and fig|6666666.260994.peg.2092 and fig|6666666.260994.peg.32 and unknown genes and (fig|6666666.260994.peg.2348 or fig|6666666.260994.peg.3165) and fig|6666666.260994.peg.2861 and fig|6666666.260994.peg.1825 and fig|6666666.260994.peg.448 and (fig|6666666.260994.peg.1548 or fig|6666666.260994.peg.3012) and fig|6666666.260994.peg.1555 and fig|6666666.260994.peg.1239 and fig|6666666.260994.peg.3157 and fig|6666666.260994.peg.770 and fig|6666666.260994.peg.129 and fig|6666666.260994.peg.3060 and (fig|6666666.260994.peg.1695 or fig|6666666.260994.peg.1883) and fig|6666666.260994.peg.2883 and unknown gene and fig|6666666.260994.peg.3406 and fig|6666666.260994.peg.2862 and fig|6666666.260994.peg.1749.